Histidine metabolism in an organism or community that the file does not name
Subsystem of Automatically generated model for Zebrafish-Muscle-het - Zebrafish-Muscle-het (SimonLammmm/ad-pd-retinoid), a genome-scale metabolic model of an organism or community that the file does not name. It holds 5 reactions.
The model file names no subsystems; reactions are grouped by the subsystem or pathway that their identifiers have in BiGG, VMH, KEGG or MetaCyc, so a group may be only a fragment of its pathway.

- ATP + Ribose 5-phosphate ⇌ AMP + 5-Phospho-alpha-D-ribose 1-diphosphate in the cytoplasm. ATP:D-ribose-5-phosphate diphosphotransferase [cytosol] (EC 2.7.6.1), no gene assigned. KEGG R01049.
- L-histidine → Ammonia + Urocanate in the cytoplasm. L-histidine ammonia-lyase (urocanate-forming) [cytosol] (EC 4.3.1.3), no gene assigned. KEGG R01168.
- H2O + Urocanate → 4-Imidazolone-5-propanoate in the cytoplasm. 4,5-Dihydro-4-oxo-5-imidazolepropanoate hydro-lyase [cytosol] (EC 4.2.1.49), no gene assigned. KEGG R02914.
- H2O + 4-Imidazolone-5-propanoate → N-Formimidoyl-L-glutamate in the cytoplasm. 4-imidazolone-5-propanoate amidohydrolase [cytosol] (EC 3.5.2.7), no gene assigned. KEGG R02288.
- proton + 5,6,7,8-Tetrahydrofolate + N-Formimidoyl-L-glutamate → L-Glutamate + 5forthf c in the cytoplasm. 2-Oxobutanoate dehydrogenase [cytosol] (EC 2.1.2.5), no gene assigned.